A KEGG organism pathway
Organism: Leclercia sp. J807 (Prokaryotes > Bacteria > Enterobacteria > Leclercia)
The steps and any description are KEGG's general ones. This genome's genes are matched to them by orthology.

Interactions and regulation (reference wiring, genes placed by orthology)
  Key: -> activation, -| inhibition, => induced expression, =| repressed expression, --- binding, -+- dissociation, ..> indirect effect, -/- lost interaction, ... state change.
  GNG26_07460 [ompF]/GNG26_14485 [ompF] -> beta-Lactam antibiotics
  beta-Lactam antibiotics -| mrcA; GNG26_05945 [mrdA]; ftsI; the complex of GNG26_04910 [acrB] + acrA + tolC group (tolC, mdtQ, GNG26_12155 [oprM], GNG26_20965 [oprM])
  beta-Lactam antibiotics -> ampG; oppA group (oppA, oppB, oppC, oppD, oppF, GNG26_07645 [oppA], GNG26_12555 [oppA]) (indirect effect)
  oppA group -> nagZ (indirect effect)
  ampG -> nagZ (indirect effect)
  ompC -> beta-Lactam antibiotics

Genes
  GNG26_07460: hypothetical protein [K09476]
  GNG26_14485: porin [K09476]
  ompC (GNG26_15455): porin OmpC [K09475]
  ampG (GNG26_04730): muropeptide MFS transporter AmpG [K08218]
  nagZ (GNG26_08405): beta-N-acetylhexosaminidase [K01207; EC 3.2.1.52]
  GNG26_07645: oligopeptide ABC transporter substrate-binding protein OppA [K15580]
  GNG26_12555: oligopeptide ABC transporter substrate-binding protein OppA [K15580]
  oppA (GNG26_12955): oligopeptide ABC transporter substrate-binding protein OppA [K15580]
  oppB (GNG26_12950): oligopeptide ABC transporter permease OppB [K15581]
  oppC (GNG26_12945): oligopeptide ABC transporter permease OppC [K15582]
  oppD (GNG26_12940): oligopeptide ABC transporter ATP-binding protein OppD [K15583]
  oppF (GNG26_12935): murein tripeptide/oligopeptide ABC transporter ATP binding protein OppF [K10823]
  acrA (GNG26_04915): multidrug efflux RND transporter periplasmic adaptor subunit AcrA [K03585]
  GNG26_04910: efflux RND transporter permease subunit [K18138]
  GNG26_12155: efflux transporter outer membrane subunit [K18139]
  mdtQ (GNG26_15130): multidrug resistance outer membrane protein MdtQ [K18139]
  GNG26_20965: efflux transporter outer membrane subunit [K18139]
  tolC (GNG26_18845): outer membrane channel protein TolC [K12340]
  mrcA (GNG26_20420): peptidoglycan glycosyltransferase/peptidoglycan DD-transpeptidase MrcA [K05366; EC 2.4.99.28, 3.4.16.4]
  GNG26_05945: peptidoglycan DD-transpeptidase MrdA [K05515; EC 3.4.16.4]
  ftsI (GNG26_03415): peptidoglycan glycosyltransferase FtsI [K03587; EC 3.4.16.4]
  ftsI (GNG26_13560): peptidoglycan glycosyltransferase FtsI [K03587; EC 3.4.16.4]

The pathway described above: beta-Lactam resistance - Leclercia sp. J807
KEGG pathway lea01501
Class: Human Diseases > Drug resistance: antimicrobial
